AGORA2 Porphyromonadaceae nov ERR2221374: Biotin metabolism
Organism: Porphyromonadaceae nov ERR2221374
5 reactions and 4 genes.
Reactions are grouped by the subsystem they have in other AGORA2 strains.

1. 8-amino-7-oxononanoate synthase (AOXSr), EC 2.3.1.47
   L-alanine + H+ + Pimeloyl-CoA <=> 8-Amino-7-oxononanoate + CO2 + CoA  (cytoplasm)
   Genes: ERR2221374.contigs.RAST.CDS.2994

2. adenosylmethionine-8-amino-7-oxononanoate transaminase (AMAOTr), EC 2.6.1.62
   8-Amino-7-oxononanoate + S-Adenosyl-L-methionine <=> S-Adenosyl-4-methylthio-2-oxobutanoate + 7,8-Diaminononanoate  (cytoplasm)
   Genes: ERR2221374.contigs.RAST.CDS.2995

3. dethiobiotin synthase (DBTS), EC 6.3.3.3
   ATP + CO2 + 7,8-Diaminononanoate => ADP + Dethiobiotin + 3 H+ + phosphate  (cytoplasm)
   Genes: ERR2221374.contigs.RAST.CDS.2906

4. Biotin synthase (BTS4), EC 2.8.1.6
   S-Adenosyl-L-methionine + Dethiobiotin + Sulfur => Biotin + 5-Deoxyadenosine + H+ + L-methionine  (cytoplasm)
   Genes: ERR2221374.contigs.RAST.CDS.2996

5. biotin-carboxyl-carrier-protein:carbon-dioxide ligase (ADP-forming) (BTNCLi)
   Holocarboxylase (biotin covalent bound to Lys residue of apoC) + ATP + Bicarbonate => ADP + Carboxybiotin-carboxyl-carrier protein + H+ + phosphate  (cytoplasm)

Genes: ERR2221374.contigs.RAST.CDS.2995, ERR2221374.contigs.RAST.CDS.2994, ERR2221374.contigs.RAST.CDS.2996, ERR2221374.contigs.RAST.CDS.2906